Thiamine metabolism in Lactobacillus sp. UMNPBX5
Subsystem of Lactobacillus sp. UMNPBX5 (Tjmoutinho/Lactobacillus), a genome-scale metabolic model of Lactobacillus sp. UMNPBX5. It holds 7 reactions and 7 genes.
The model file names no subsystems; reactions are grouped by the subsystem or pathway that their identifiers have in BiGG, VMH, KEGG or MetaCyc, so a group may be only a fragment of its pathway.

- ATP + Toxopyrimidine ⇌ ADP + H+ + 4-Amino-5-phosphomethyl-2-methylpyrimidine in the cytosol. ATP:4-amino-5-hydroxymethyl-2-methylpyrimidine 5-phosphotransferase (EC 2.7.1.49), encoded by 2042042_._3_._peg_._1543 or 2042042_._3_._peg_._1746.
- ATP + H+ + 4-Amino-5-phosphomethyl-2-methylpyrimidine ⇌ ADP + 4-Amino-2-methyl-5-diphosphomethylpyrimidine in the cytosol. ATP:4-amino-2-methyl-5-phosphomethylpyrimidine phosphotransferase (EC 2.7.4.7), encoded by 2042042_._3_._peg_._1543 or 2042042_._3_._peg_._1746.
- 4-Methyl-5--2-phosphoethyl-thiazole + 4-Amino-2-methyl-5-diphosphomethylpyrimidine ⇌ PPi + Thiamine phosphate in the cytosol. 2-methyl-4-amino-5-hydroxymethylpyrimidine-diphosphate:4-methyl-5-(2-phosphoethyl)-thiazole 2-methyl-4-aminopyridine-5-methenyltransferase (EC 2.5.1.3), encoded by 2042042_._3_._peg_._1747.
- ATP + H+ + Thiamine phosphate ⇌ ADP + TPP in the cytosol. ATP:thiamin-phosphate phosphotransferase (EC 2.7.4.16), encoded by 2042042_._3_._peg_._1068.
- ATP + Thiamin ⇌ AMP + TPP + H+ in the cytosol. ATP:thiamine diphosphotransferase (EC 2.7.6.2), encoded by 2042042_._3_._peg_._33.
- Pyruvate + H+ + Glyceraldehyde3-phosphate → CO2 + 1-deoxy-D-xylulose5-phosphate in the cytosol. 1-Deoxy-D-xylulose-5-phosphate pyruvate-lyase (carboxylating) (EC 2.2.1.7), encoded by 2042042_._3_._peg_._146.
- ATP + 4-Methyl-5--2-hydroxyethyl-thiazole ⇌ ADP + H+ + 4-Methyl-5--2-phosphoethyl-thiazole in the cytosol. ATP:4-methyl-5-(2-hydroxyethyl)-thiazole 2-phosphotransferase (EC 2.7.1.50), encoded by 2042042_._3_._peg_._1745.